Plant polysaccharide degradation in Enterococcus faecalis V583
Subsystem of AGORA 1.03 Enterococcus faecalis V583, a genome-scale metabolic model of Enterococcus faecalis V583. It holds 3 reactions.

reaction | equation | compartment | EC | gene rule | PMID
KESTOASEe: Beta-2-1 fructan degradation, extracellular | 2 H2O + Kestose (2 fru, 1 glc inulin-type fructo-oligosaccharide) → 2 D-Fructose + D-glucose | extracellular space | - | - | -
KESTOPTASEe: Beta-2-1 fructan degradation, extracellular | 4 H2O + Kestopentaose (4 fru, 1 glc inulin-type fructo-oligosaccharide) → 4 D-Fructose + D-glucose | extracellular space | - | - | -
KESTOTTRASEe: Beta-2-1 fructan degradation, extracellular | 3 H2O + Kestotetraose (3 fru, 1 glc inulin-type fructo-oligosaccharide) → 3 D-Fructose + D-glucose | extracellular space | - | - | -